One subsystem of Listeria monocytogenes J0161 (ModelSEED/ProjectNotebooks), a genome-scale metabolic model of Listeria monocytogenes J0161: 6 reactions and 4 genes.
The model file names no subsystems; reactions are grouped by the subsystem or pathway that their identifiers have in BiGG, VMH, KEGG or MetaCyc, so a group may be only a fragment of its pathway.

reaction | equation | compartment | EC | gene rule | PMID
Undecaprenyl-diphosphate phosphohydrolase | H2O + Bactoprenyl diphosphate => Phosphate + Undecaprenylphosphate + H+ | cytosol | 3.6.1.27 | INITIAL | -
UDPMurAc(oyl-L-Ala-D-gamma-Glu-L-Lys-D-Ala-D-Ala):undecaprenyl- | Undecaprenylphosphate + UDP-N-acetylmuramoyl-L-alanyl-D-glutamyl-6-carboxy-L-lysyl-D-alanyl- D-alanine <=> UMP + Undecaprenyl-diphospho-N-acetylmuramoyl-L-alanyl-D-glutamyl-meso-2-6-diaminopimeloyl-D-alanyl-D-alanine | cytosol | 2.7.8.13 | peg_250 | -
UDPMurAc(oyl-L-Ala-D-gamma-Glu-L-Lys-D-Ala-D-Ala):undecaprenyl- | Undecaprenylphosphate + UDPMurAc(oyl-L-Ala-D-gamma-Glu-L-Lys-D-Ala-D-Ala) <=> UMP + MurAc(oyl-L-Ala-D-gamma-Glu-L-Lys-D-Ala-D-Ala)-diphospho- undecaprenol | cytosol | 2.7.8.13 | peg_250 | -
UDP-N-acetylglucosamine-N-acetylmuramyl-(pentapeptide)pyrophosphoryl-undecaprenol N-acetylglucosamine transferase | MurAc(oyl-L-Ala-D-gamma-Glu-L-Lys-D-Ala-D-Ala)-diphospho- undecaprenol + UDP-N-acetylglucosamine <=> Undecaprenyl-diphospho-N-acetylmuramoyl-(N-acetylglucosamine)-L-alanyl-gamma-D-glutamyl-L-lysyl-D-alanyl-D-alanine + UDP | cytosol | 2.4.1.227 | peg_248 | -
Undecaprenyl-diphospho-N-acetylmuramoyl-(N-acetylglucosamine)- | Undecaprenyl-diphospho-N-acetylmuramoyl-(N-acetylglucosamine)-L-alanyl-gamma-D-glutamyl-L-lysyl-D-alanyl-D-alanine + ATP + NH3 => Phosphate + ADP + H+ + Undecaprenyl-diphospho-N-acetylmuramoyl-(N-acetylglucosamine)-L-alanyl-D-isoglutaminyl-L-lysyl-D-alanyl-D-alanine | cytosol | 6.3.5.- | peg_1033 | -
UDP-N-acetylglucosamine-N-acetylmuramyl-(pentapeptide)pyrophosphoryl-undecaprenol N-acetylglucosamine transferase | UDP-N-acetylglucosamine + Undecaprenyl-diphospho-N-acetylmuramoyl-L-alanyl-D-glutamyl-meso-2-6-diaminopimeloyl-D-alanyl-D-alanine <=> Undecaprenyl-diphospho-N-acetylmuramoyl--N-acetylglucosamine-L-ala-D-glu-meso-2-6-diaminopimeloyl-D-ala-D-ala + UDP | cytosol | 2.4.1.227 | peg_248 | -

Genes: peg_248, peg_1033, INITIAL, peg_250

Subsystem: Peptidoglycan biosynthesis